Generated by homology with MetaCyc database (JunGeng/Microbiota-D3): superpathway of 5-aminoimidazole ribonucleotide biosynthesis
Organism: an organism or community that the file does not name
3 reactions and 4 genes.

1. phosphoribosylaminemdashglycine ligase;phosphoribosylglycinamidine synthetase;phosphoribosylglycinamide ligase (GLYRIBONUCSYN-RXN), EC 6.3.4.13
   5-phospho-beta-D-ribosylamine + ATP + glycine → N1-(5-phospho-beta-D-ribosyl)glycinamide + ADP + H+ + phosphate  (system)
   Genes: WP_044928557.1

2. phosphoribosylformylglycinamidine cyclo-ligase;phosphoribosylformylglycinamide cyclo-ligase;phosphoribosylaminoimidazole synthetase (AIRS-RXN), EC 6.3.3.1
   2-(formamido)-N1-(5-phospho-beta-D-ribosyl)acetamidine + ATP → 5-amino-1-(5-phospho-beta-D-ribosyl)imidazole + ADP + H+ + phosphate  (system)
   Genes: WP_003530807.1 or WP_044928557.1

3. amidophosphoribosyltransferase;phosphoribosylpyrophosphate amidotransferase (PRPPAMIDOTRANS-RXN), EC 2.4.2.14
   5-phospho-beta-D-ribosylamine + L-glutamate + diphosphate ⇌ L-glutamine + 5-phospho-alpha-D-ribose 1-diphosphate + H2O  (system)
   Genes: WP_003530805.1 or WP_003532960.1

Genes: WP_044928557.1, WP_003530807.1, WP_003530805.1, WP_003532960.1